One subsystem of S77_minglc_871_04-11-2021 (andreas-wagner-uzh/community-assembly-2022), a genome-scale metabolic model of an organism or community that the file does not name: 4 reactions.
The model file names no subsystems; reactions are grouped by the subsystem or pathway that their identifiers have in BiGG, VMH, KEGG or MetaCyc, so a group may be only a fragment of its pathway.

- CTP + tag6p-D ⇌ cdp + D-Tagatose 1,6-biphosphate in the cytosol. CTP:D-Tagatose 6-phosphate 1-phosphotransferase, no gene assigned.
- ITP + tag6p-D ⇌ IDP + D-Tagatose 1,6-biphosphate in the cytosol. ITP:D-Tagatose 6-phosphate 1-phosphotransferase, no gene assigned.
- H2O + LACT → gal + ALPHA-D-GLUCOSE in the cytosol. Lactose galactohydrolase, no gene assigned.
- NADPH + H+ + gal ⇌ NADP + galt in the cytosol. D-Galactose:NADP+ 1-oxidoreductase, no gene assigned.

Subsystem: Galactose metabolism